Arnold2014_fum2_Cold_Loopless_100220 (HAHerrmann/FluxSamplingCol0Fum2): leucine synthesis, valine synthesis
Organism: Arabidopsis thaliana
4 reactions and 4 genes.

1. AL synthase, EC 2.2.1.6
   Pyruvate + 2-(alpha-Hydroxyethyl)thiamine diphosphate -> ThPP, Thiamine pyrophosphate + 2-Acetolactate  (chloroplast)
   Genes: 2*(CSR1)

2. Ketol-acid reductoisomerase, EC 1.1.1.86
   2-Acetolactate <-> 3-Hydroxy-3-methyl-2-oxobutanoic acid  (chloroplast)
   Genes: AT3G58610

3. Ketol-acid reductoisomerase, EC 1.1.1.86
   3-Hydroxy-3-methyl-2-oxobutanoic acid + NADPH + H+, proton -> 2,3-Dihydroxy-3-methylbutanoate + NADP+  (chloroplast)
   Genes: AT3G58610

4. DH-acid dehydratase, EC 4.2.1.9
   2,3-Dihydroxy-3-methylbutanoate -> H2O, water + 3-Methyl-2-oxobutanoate  (chloroplast)
   Genes: AT3G23940

Genes: 2*, CSR1, AT3G58610, AT3G23940